photosynthetic 3-hydroxybutanoate biosynthesis (engineered) in Streptococcus vestibularis ATCC 49124
Subsystem of Generated by homology with MetaCyc database (JunGeng/Microbiota-D3), a genome-scale metabolic model of Streptococcus vestibularis ATCC 49124. It holds 3 reactions and 3 genes.

reaction | equation | compartment | EC | gene rule | PMID
2PGADEHYDRAT-RXN: enolase;phosphoglycerate enolase;phosphopyruvate hydratase | 2-phospho-D-glycerate <=> phosphoenolpyruvate + H2O | system | 4.2.1.11 | eno | -
PEPDEPHOS-RXN: pyruvate kinase | ADP + phosphoenolpyruvate + H+ => ATP + pyruvate | system | 2.7.1.40 | WP_003092634.1 | -
PYRUVDEH-RXN: pyruvate dehydrogenase | CoA + NAD+ + pyruvate => acetyl-CoA + CO2 + NADH | system | - | WP_003097147.1 | -